BiGGr 562_50520: Tyrosine, Tryptophan, and Phenylalanine Metabolism
Organism: Escherichia coli (genome 562.50520)
24 reactions and 24 genes.
The model file names no subsystems; reactions are grouped by the subsystem or pathway that their identifiers have in BiGG, VMH, KEGG or MetaCyc, so a group may be only a fragment of its pathway.

- D-erythrose 4-phosphate(2-) + H2O + phosphonatoenolpyruvate → 7-phospho-2-dehydro-3-deoxy-D-arabino-heptonate + phosphate in the cytosol. 3-deoxy-D-arabino-heptulosonate 7-phosphate synthetase (EC 2.5.1.54), encoded by IGLLOCOK_02225 or IGLLOCOK_00152 or IGLLOCOK_01281. Rhea 14717.
- 7-phospho-2-dehydro-3-deoxy-D-arabino-heptonate → 3-dehydroquinate + phosphate in the cytosol. 3-dehydroquinate synthase (EC 4.2.3.4), encoded by IGLLOCOK_03049. Rhea 21968.
- 3-dehydroquinate → 3-dehydroshikimate + H2O in the cytosol. 3-dehydroquinate dehydratase, irreversible (EC 4.2.1.10), encoded by IGLLOCOK_01270. Rhea 21096.
- 3-dehydroshikimate + hydron + NADPH(4-) ⇌ NADP(3-) + shikimate in the cytosol. shikimate dehydrogenase (EC 1.1.1.25, 1.1.1.282), encoded by IGLLOCOK_02960 or IGLLOCOK_01269. Rhea 17737.
- NADP(3-) + (-)-quinic acid → 3-dehydroquinate + 2 hydron + NADPH(4-) in the cytosol. Quinate dehydrogenase (NADP), encoded by IGLLOCOK_01269. Rhea 18425.
- 1-(2-carboxylatophenylamino)-1-deoxy-D-ribulose 5-phosphate(3-) + hydron → (1S,2R)-1-C-(indol-3-yl)glycerol 3-phosphate(2-) + CO2 + H2O in the cytosol. indole-3-glycerol-phosphate synthase (EC 4.1.1.48), encoded by IGLLOCOK_00755. Rhea 23476.
- (1S,2R)-1-C-(indol-3-yl)glycerol 3-phosphate(2-) → glyceraldehyde 3-phosphate(2-) + 3H-indole in the cytosol. tryptophan synthase (indoleglycerol phosphate) (EC 4.1.2.8, 4.2.1.20), encoded by IGLLOCOK_00753 and IGLLOCOK_00754.
- H2O + L-tryptophan zwitterion ⇌ 3H-indole + ammonium + pyruvate in the cytosol. Tryptophanase (L-tryptophan) (EC 4.1.99.1), encoded by IGLLOCOK_03418.
- 3H-indole + L-serine → H2O + L-tryptophan zwitterion in the cytosol. tryptophan synthase (indole) (EC 4.2.1.122, 4.2.1.20), encoded by IGLLOCOK_00753 and IGLLOCOK_00754.
- (1S,2R)-1-C-(indol-3-yl)glycerol 3-phosphate(2-) + L-serine → glyceraldehyde 3-phosphate(2-) + H2O + L-tryptophan zwitterion in the cytosol. tryptophan synthase (indoleglycerol phosphate) (EC 4.2.1.20), encoded by IGLLOCOK_00753 and IGLLOCOK_00754.
- hydron + prephenate(2-) → CO2 + H2O + keto-phenylpyruvate in the cytosol. prephenate dehydratase (EC 4.2.1.51, 4.2.1.91), encoded by IGLLOCOK_02223.
- 2-oxoglutarate(2-) + L-phenylalanine zwitterion ⇌ L-glutamate(1-) + keto-phenylpyruvate in the cytosol. phenylalanine transaminase (EC 2.6.1.1, 2.6.1.5, 2.6.1.57), encoded by IGLLOCOK_03785 or IGLLOCOK_00380 or IGLLOCOK_03474. Rhea 25152.
- 2-oxoglutarate(2-) + L-tyrosine ⇌ 3-(4-hydroxyphenyl)pyruvate + L-glutamate(1-) in the cytosol. tyrosine transaminase (EC 2.6.1.1, 2.6.1.5, 2.6.1.57), encoded by IGLLOCOK_03785 or IGLLOCOK_00380 or IGLLOCOK_03474. Rhea 15093.
- ATP(4-) + shikimate → ADP(3-) + hydron + 3-phosphonatoshikimate(3-) in the cytosol. shikimate kinase (EC 2.7.1.71), encoded by IGLLOCOK_03050 or IGLLOCOK_04552. Rhea 13121.
- phosphonatoenolpyruvate + 3-phosphonatoshikimate(3-) ⇌ 5-O-(1-carboxylatovinyl)-3-phosphonatoshikimate + phosphate in the cytosol. 3-phosphoshikimate 1-carboxyvinyltransferase (EC 2.5.1.19), encoded by IGLLOCOK_00360. Rhea 21256.
- 5-O-(1-carboxylatovinyl)-3-phosphonatoshikimate → chorismate(2-) + phosphate in the cytosol. chorismate synthase (EC 4.2.3.5), encoded by IGLLOCOK_01970. Rhea 21020.
- chorismate(2-) + L-glutamine → anthranilate + L-glutamate(1-) + hydron + pyruvate in the cytosol. anthranilate synthase (EC 4.1.3.27), encoded by IGLLOCOK_00756 and IGLLOCOK_00757. Rhea 21732.
- anthranilate + 5-O-phosphonato-alpha-D-ribofuranosyl diphosphate(5-) → diphosphate(3-) + N-(5-phosphonato-beta-D-ribosyl)anthranilate in the cytosol. anthranilate phosphoribosyltransferase (EC 2.4.2.18), encoded by IGLLOCOK_00756. Rhea 11768.
- N-(5-phosphonato-beta-D-ribosyl)anthranilate → 1-(2-carboxylatophenylamino)-1-deoxy-D-ribulose 5-phosphate(3-) in the cytosol. phosphoribosylanthranilate isomerase (irreversible) (EC 5.3.1.24), encoded by IGLLOCOK_00755. Rhea 21540.
- acetyl-CoA(4-) + anthranilate → N-acetylanthranilate + coenzyme A(4-) in the cytosol. acetyl-CoA:anthranilate acetyltransferase, encoded by IGLLOCOK_00988. Rhea 28550.
- chorismate(2-) → prephenate(2-) in the cytosol. chorismate mutase (EC 5.4.99.5), encoded by IGLLOCOK_02223 or IGLLOCOK_02224.
- NAD(1-) + prephenate(2-) → 3-(4-hydroxyphenyl)pyruvate + CO2 + NADH(2-) in the cytosol. prephenate dehydrogenase (EC 1.3.1.12), encoded by IGLLOCOK_02224.
- H2O + O(4)-phosphonatotyrosine(2-) → phosphate + L-tyrosine in the periplasm. phospho-L-tyrosine phosphatase (periplasmic), encoded by IGLLOCOK_03787.
- NAD(1-) + (-)-quinic acid → 3-dehydroquinate + 2 hydron + NADH(2-) in the cytosol. Quinate dehydrogenase (EC 1.1.1.24, 1.1.1.282), encoded by IGLLOCOK_01269. Rhea 22364.